One subsystem of 571.706 (emmamglass/ProbioticsAndWomensHealth), a genome-scale metabolic model of Klebsiella oxytoca: 10 reactions and 21 genes.
The model file names no subsystems; reactions are grouped by the subsystem or pathway that their identifiers have in BiGG, VMH, KEGG or MetaCyc, so a group may be only a fragment of its pathway.
Gene identifiers with a prefix, such as koe:A225_1052, appear to be sequence matches in KEGG and can belong to other species.

1. Butanoyl-CoA:oxygen 2-oxidoreductase, EC 1.3.3.6, 1.3.8.1, 1.3.99.-
   FAD + Butyryl-CoA <=> Crotonyl-CoA + FADH2  (cytosol)
   Genes: koe:A225_1052 or boz:DBV39_08730 or rop:ROP_26640

2. Probable Enoyl-Coa Hydratase/Isomerase, EC 4.2.1.-, 4.2.1.17, 4.2.1.55
   H2O + Crotonyl-CoA <=> (S)-3-Hydroxybutyryl-CoA  (cytosol)
   Genes: dex:HWD60_13890 or kok:KONIH1_01305 or kok:KONIH1_20865 or kll:BJF97_13660

3. (S)-3-Hydroxybutanoyl-CoA 3-epimerase, EC 5.1.2.3
   (S)-3-Hydroxybutyryl-CoA <=> (R)-3-Hydroxybutanoyl-CoA  (cytosol)
   Genes: kok:KONIH1_01305 or kok:KONIH1_20865

4. Long-Chain-3-Hydroxyacyl-Coa Dehydrogenase, EC 1.1.1.211, 1.1.1.35
   NAD + (S)-3-Hydroxybutyryl-CoA <=> NADH + H+ + Acetoacetyl-CoA  (cytosol)
   Genes: kok:KONIH1_01305 or kok:KONIH1_20865

5. Acetyl-Coa C-Acyltransferase, Putative / 3-Ketoacyl-Coa Thiolase, Putative, EC 2.3.1.9
   2 Acetyl-CoA <=> CoA + Acetoacetyl-CoA  (cytosol)
   Genes: koe:A225_4874 or koc:AB185_12150

6. Lauroyl-CoA:(acceptor) 2,3-oxidoreductase, EC 1.3.3.6, 1.3.99.-, 1.3.99.13
   (2E)-Dodecenoyl-CoA + FADH2 => Lauroyl-CoA + FAD  (cytosol)
   Genes: koe:A225_1052 or boz:DBV39_08730 or rop:ROP_26640

7. Octanoyl-CoA:oxygen 2-oxidoreductase, EC 1.3.3.6, 1.3.99.-, 1.3.99.13
   (2E)-Octenoyl-CoA + FADH2 => Octanoyl-CoA + FAD  (cytosol)
   Genes: koe:A225_1052 or boz:DBV39_08730 or rop:ROP_26640

8. Decanoyl-CoA:(acceptor) 2,3-oxidoreductase, EC 1.3.3.6, 1.3.99.-, 1.3.99.13
   (2E)-Decenoyl-CoA + FADH2 => Decanoyl-CoA + FAD  (cytosol)
   Genes: koe:A225_1052 or boz:DBV39_08730 or rop:ROP_26640

9. primary_alcohol:NAD+ oxidoreductase, EC 1.1.1.1, 1.1.1.71
   1-Alcohol + NAD <=> RCHO + NADH + H+  (cytosol)
   Genes: kox:KOX_20090 or kox:KOX_19595 or koc:AB185_06630 or rle:pRL100135 or hya:HY04AAS1_1631 or ock:EXM22_12425 or rpb:RPB_0946 or reh:H16_B0517 or reh:H16_B1699 or trb:HB776_05105 or koc:AB185_18845 or bbet:F8237_28030

10. cis,cis-3,6-Dodecadienoyl-CoA delta3-cis-delta2-trans-isomerase, EC 5.3.3.8
   cis,cis-3,6-Dodecadienoyl-CoA <=> trans,cis-Lauro-2,6-dienoyl-CoA  (cytosol)
   Genes: kok:KONIH1_01305

Genes: koe:A225_1052, boz:DBV39_08730, rop:ROP_26640, dex:HWD60_13890, kok:KONIH1_01305, kok:KONIH1_20865, kll:BJF97_13660, kox:KOX_20090, kox:KOX_19595, koc:AB185_06630, rle:pRL100135, hya:HY04AAS1_1631, ock:EXM22_12425, rpb:RPB_0946, reh:H16_B0517, reh:H16_B1699, trb:HB776_05105, koc:AB185_18845, bbet:F8237_28030, koe:A225_4874, koc:AB185_12150

Subsystem: Fatty Acid Degradation